Lactobacillus casei BL23 (Tjmoutinho/Lactobacillus): Reactions with no subsystem (part 1 of 2)
Organism: Lacticaseibacillus casei BL23
295 reactions and 224 genes.

- H2O + N-Acyl-L-aspartate <-> L-Aspartate + Carboxylic acid in the cytosol. N-Acyl-L-aspartate amidohydrolase (EC 3.5.1.15), encoded by 543734_._4_._peg_._2841.
- H2O + gly-asp-L <-> Glycine + L-Aspartate in the cytosol. aminopeptidase (EC 3.4.13.18), encoded by 543734_._4_._peg_._1171 or (543734_._4_._peg_._1766 or 543734_._4_._peg_._285).
- H2O + Gly-Phe <-> Glycine + L-Phenylalanine in the cytosol. Gly-Phe aminopeptidase (EC 3.4.11.2), encoded by 543734_._4_._peg_._1171 or (543734_._4_._peg_._1766 or 543734_._4_._peg_._285).
- H2O + L-alanylglycine <-> Glycine + L-Alanine in the cytosol. aminopeptidase (EC 3.4.13.18), encoded by 543734_._4_._peg_._1171 or (543734_._4_._peg_._1766 or 543734_._4_._peg_._285).
- H2O + Gly-Tyr <-> Glycine + L-Tyrosine in the cytosol. Gly-Try aminopeptidase (EC 3.4.11.2), encoded by 543734_._4_._peg_._1171 or (543734_._4_._peg_._1766 or 543734_._4_._peg_._285).
- H2O + Gly-Gln <-> Glycine + L-Glutamine in the cytosol. aminopeptidase (EC 3.4.13.18), encoded by 543734_._4_._peg_._1171 or (543734_._4_._peg_._1766 or 543734_._4_._peg_._285).
- H2O + Gly-Cys <-> Glycine + L-Cysteine in the cytosol. Gly-Cys aminopeptidase (EC 3.4.11.2), encoded by 543734_._4_._peg_._1171 or (543734_._4_._peg_._1766 or 543734_._4_._peg_._285).
- H2O + gly-glu-L <-> L-Glutamate + Glycine in the cytosol. methionyl aminopeptidase, encoded by 543734_._4_._peg_._1171 or (543734_._4_._peg_._1766 or 543734_._4_._peg_._285).
- ATP + L-Glutamate + 10-Formyltetrahydrofolate -> ADP + Phosphate + H+ + 10-Formyl-THF-L-glutamate in the cytosol. 10-Formyltetrahydrofolate:L-glutamate ligase (ADP-forming) (EC 6.3.2.12, 6.3.2.17), encoded by 543734_._4_._peg_._1387 and 543734_._4_._peg_._1387.
- H2O + ala-L-glu-L <-> L-Glutamate + L-Alanine in the cytosol. methionyl aminopeptidase, encoded by 543734_._4_._peg_._1171 or (543734_._4_._peg_._1766 or 543734_._4_._peg_._285).
- 2-Oxoglutarate + 4-Hydroxy-L-glutamate <-> L-Glutamate + 4-Hydroxy-2-oxoglutarate in the cytosol. 4-Hydroxy-L-glutamate:2-oxoglutarate aminotransferase (EC 2.6.1.23), encoded by 543734_._4_._peg_._1615 or 543734_._4_._peg_._284.
- ATP + L-Glutamate + H+ <-> ADP + L-Glutamyl 1-phosphate in the cytosol. ATP:L-glutamate 1-phosphotransferase (EC 2.7.2.13), encoded by 543734_._4_._peg_._1047.
- 41.2914 ATP + 0.00793966 NAD + 0.00793966 NADP + 0.00793966 CoA + 0.00793966 FAD + 0.00793966 Pyridoxal phosphate + 0.00793966 S-Adenosyl-L-methionine + 0.261005 L-Glutamate + 0.00793966 Heme + 0.00793966 Mn2+ + 0.409331 Glycine + 0.00793966 Zn2+ + 0.267561 L-Alanine + 0.0424026 GTP + 0.323695 L-Lysine + 0.148326 L-Aspartate + 0.00793966 GSH + 0.00793966 Sulfate + 0.193398 L-Arginine + 0.0261242 CTP + 0.261005 L-Glutamine + 0.216753 L-Serine + 0.00793966 TPP + 0.00793966 Cu2+ + 0.113498 L-Methionine + 0.0282247 UTP + 0.00793966 Ca2+ + 0.0544956 L-Tryptophan + 0.176189 L-Phenylalanine + 41.257 H+ + 0.11104 L-Tyrosine + 0.056954 L-Cysteine + 0.00793966 Tetrahydrofolate + 0.00793966 Cl- + 0.34746 L-Leucine + 0.0144316 dATP + 0.00793966 Putrescine + 0.0819482 L-Histidine + 0.161028 L-Proline + 0.148326 L-Asparagine + 0.00793966 Co2+ + 0.307716 L-Valine + 0.186842 L-Threonine + 0.00793966 Calomide + 0.00793966 10-Formyltetrahydrofolate + 0.00793966 K+ + 0.00793966 Riboflavin + 0.0124429 dGTP + 0.00793966 Mg + 0.00793966 Spermidine + 0.270429 L-Isoleucine + 0.00793966 5-Methyltetrahydrofolate + 0.0124429 dCTP + 0.0144316 TTP + 0.00793966 Siroheme + 0.00180606 Bactoprenyl diphosphate + 0.00793966 Fe2+ + 0.00793966 fe3 + 0.00180606 tcam + 0.00793966 ACP + 0.00793966 2-Demethylmenaquinone 8 + 0.00793966 Menaquinone 8 + 0.00858713 phosphatidylethanolamine dioctadecanoyl + 0.00858713 Phosphatidylglycerol dioctadecanoyl + 0.00793966 Ubiquinone-8 + 0.00180606 Peptidoglycan polymer (n subunits) + 0.00180606 glycerol teichoic acid (n=45), linked, unsubstituted + 0.00180606 glycerol teichoic acid (n=45), linked, D-ala substituted + 0.00180606 glycerol teichoic acid (n=45), linked, glucose substituted + 0.00858713 Diisoheptadecanoylphosphatidylethanolamine + 0.00858713 Dianteisoheptadecanoylphosphatidylethanolamine + 0.00858713 Diisoheptadecanoylphosphatidylglycerol + 0.00858713 Dianteisoheptadecanoylphosphatidylglycerol + 0.00180606 Stearoyllipoteichoic acid (n=24), linked, unsubstituted + 0.00180606 Isoheptadecanoyllipoteichoic acid (n=24), linked, unsubstituted + 0.00180606 Anteisoheptadecanoyllipoteichoic acid (n=24), linked, unsubstituted + 0.00180606 Stearoyllipoteichoic acid (n=24), linked, glucose substituted + 0.00180606 Isoheptadecanoyllipoteichoic acid (n=24), linked, glucose substituted + 0.00180606 Anteisoheptadecanoyllipoteichoic acid (n=24), linked, glucose substituted + 0.00180606 Stearoyllipoteichoic acid (n=24), linked, N-acetyl-D-glucosamine + 0.00180606 Isoheptadecanoyllipoteichoic acid (n=24), linked, N-acetyl-D-glucosamine + 0.00180606 Anteisoheptadecanoyllipoteichoic acid (n=24), linked, N-acetyl-D-glucosamine + 0.00180606 Stearoyllipoteichoic acid (n=24), linked, D-alanine substituted + 0.00180606 Isoheptadecanoyllipoteichoic acid (n=24), linked, D-alanine substituted + 0.00180606 Anteisoheptadecanoyllipoteichoic acid (n=24), linked, D-alanine substituted + 0.00858713 Stearoylcardiolipin (B. subtilis) + 0.00858713 Isoheptadecanoylcardiolipin (B. subtilis) + 0.00858713 Anteisoheptadecanoylcardiolipin (B. subtilis) + Protein biosynthesis + DNA replication + RNA transcription -> 45.354 H2O + 41.257 ADP + 41.2491 Phosphate + 0.184895 PPi + 0.00793966 Dimethylbenzimidazole + 0.00793966 Cobinamide + Biomass + 0.00793966 apo-ACP + 0.00722423 Peptidoglycan polymer (n-1 subunits) in the cytosol. GramPositiveBiomass auto biomass, no gene assigned.
- Undecaprenyl-diphospho-N-acetylmuramoyl--N-acetylglucosamine-L-ala-D-glu-meso-2-6-diaminopimeloyl-D-ala-D-ala + Peptidoglycan polymer (n-1 subunits) <-> Bactoprenyl diphosphate + Peptidoglycan polymer (n subunits) in the cytosol. Peptidoglycan subunit synthesis, encoded by 543734_._4_._peg_._1610 or 543734_._4_._peg_._1848 or 543734_._4_._peg_._835 or 543734_._4_._peg_._836.
- Prenol-45n teichoic acid + Peptidoglycan polymer (n-1 subunits) -> H+ + Undecaprenylphosphate + glycerol teichoic acid (n=45), linked, unsubstituted in the cytosol. Teichoic acid (unsubstituted) export (EC 3.6.3.40), no gene assigned.
- Prenol-45n teichoic acid-alanine substituted + Peptidoglycan polymer (n-1 subunits) -> H+ + Undecaprenylphosphate + glycerol teichoic acid (n=45), linked, D-ala substituted in the cytosol. Teichoic acid (D-alanine substituted) export (EC 3.6.3.40), no gene assigned.
- Prenol-45n teichoic acid-glucose substituted + Peptidoglycan polymer (n-1 subunits) -> H+ + Undecaprenylphosphate + glycerol teichoic acid (n=45), linked, glucose substituted in the cytosol. Teichoic acid (glucose substituted) export (EC 3.6.3.40), no gene assigned.
- H2O + ala-L-Thr-L <-> L-Alanine + L-Threonine in the cytosol. methionyl aminopeptidase, encoded by 543734_._4_._peg_._1171 or (543734_._4_._peg_._1766 or 543734_._4_._peg_._285).
- H2O + Ala-Gln <-> L-Alanine + L-Glutamine in the cytosol. aminopeptidase (EC 3.4.13.18), encoded by 543734_._4_._peg_._1171 or (543734_._4_._peg_._1766 or 543734_._4_._peg_._285).
- H2O + ala-L-asp-L <-> L-Alanine + L-Aspartate in the cytosol. aminopeptidase (EC 3.4.13.18), encoded by 543734_._4_._peg_._1171 or (543734_._4_._peg_._1766 or 543734_._4_._peg_._285).
- H2O + Ala-His <-> L-Alanine + L-Histidine in the cytosol. aminopeptidase (EC 3.4.13.18), encoded by 543734_._4_._peg_._1171 or (543734_._4_._peg_._1766 or 543734_._4_._peg_._285).
- H2O + H+ + met-L-ala-L <-> L-Alanine + L-Methionine in the cytosol. methionyl aminopeptidase, encoded by 543734_._4_._peg_._1171 or (543734_._4_._peg_._1766 or 543734_._4_._peg_._285).
- H2O + Gly-Met <-> Glycine + L-Methionine in the cytosol. aminopeptidase (EC 3.4.13.18), encoded by 543734_._4_._peg_._1171 or (543734_._4_._peg_._1766 or 543734_._4_._peg_._285).
- H2O + Gly-Leu <-> Glycine + L-Leucine in the cytosol. Gly-Leu aminopeptidase (EC 3.4.11.2), encoded by 543734_._4_._peg_._1171 or (543734_._4_._peg_._1766 or 543734_._4_._peg_._285).
- H2O + Glycodeoxycholate <-> Glycine + Deoxycholate in the cytosol. Glycodeoxycholate amidohydrolase (EC 3.5.1.24), encoded by 543734_._4_._peg_._1198 or 543734_._4_._peg_._441.
- H2O + gly-asn-L <-> Glycine + L-Asparagine in the cytosol. methionyl aminopeptidase, encoded by 543734_._4_._peg_._1171 or (543734_._4_._peg_._1766 or 543734_._4_._peg_._285).
- H2O + Taurodeoxycholate <-> Taurine + Deoxycholate in the cytosol. Taurodeoxycholate amidohydrolase (EC 3.5.1.24), encoded by 543734_._4_._peg_._1198 or 543734_._4_._peg_._441.
- H2O + H+ + N(alpha)-Benzyloxycarbonyl-L-leucine <-> CO2 + L-Leucine + Phenylcarbinol in the cytosol. N(alpha)-Benzyloxycarbonyl-L-leucine urethanehydrolase (EC 3.5.1.64), encoded by 543734_._4_._peg_._1674.
- H2O + 2 NAD + L-Histidinol <-> 2 NADH + 3 H+ + L-Histidine in the cytosol. L-Histidinol:NAD+ oxidoreductase (EC 1.1.1.23), encoded by 543734_._4_._peg_._1562.
- ATP + L-Tyrosine + L-Cysteine + 1-deoxy-D-xylulose5-phosphate -> H2O + CO2 + PPi + AMP + L-Alanine + 2 H+ + 4-Methyl-5--2-phosphoethyl-thiazole + 4-Hydroxy-benzylalcohol in the cytosol. thiazole phosphate synthesis, encoded by 543734_._4_._peg_._1427.
- H2O + O-Acylcarnitine <-> Carboxylic acid + H+ + Carnitine in the cytosol. O-Acylcarnitine acylhydrolase (EC 3.1.1.28), encoded by 543734_._4_._peg_._943.
- H2O + Acyl-CoA <-> CoA + Carboxylic acid + 2 H+ in the cytosol. Acyl-CoA hydrolase (EC 3.1.2.18, 3.1.2.19, 3.1.2.20), encoded by 543734_._4_._peg_._2050.
- 24 UDP-glucose + Palmitoyllipoteichoic acid (n=24), linked, unsubstituted <-> 24 UDP + Palmitoyllipoteichoic acid (n=24), linked, glucose substituted in the cytosol. palmitoyl-lipoteichoic acid synthesis (n=24), linked, glucose substituted (EC 2.4.1.52), encoded by 543734_._4_._peg_._925 or 543734_._4_._peg_._926.
- ATP + CoA + fa6 -> PPi + AMP + fa6coa in the cytosol. FACOAL160(ISO) (EC 6.2.1.3), encoded by 543734_._4_._peg_._2502.
- CoA + 2 H+ + 14-methyl-pentadecanoyl-ACP <-> fa6coa + ACP in the cytosol. 14-methyl-pentadecanoyl-ACP:[acyl-carrier-protein] transferase (EC 2.3.1.0), encoded by 543734_._4_._peg_._2183.
- CoA + Myristoyl-ACP <-> Myristoyl-CoA + ACP in the cytosol. [Acyl-carrier-protein] acetyltransferase, encoded by 543734_._4_._peg_._2183.
- CoA + H+ + Octodecanoyl-ACP <-> strcoa + ACP in the cytosol. stearyl-ACP:[acyl-carrier-protein] transferase (EC 2.3.1.3), encoded by 543734_._4_._peg_._2183.
- CoA + 2 H+ + 13-methyl-tetra-decanoyl-ACP <-> fa3coa + ACP in the cytosol. 13-methyl-tetra-decanoyl-ACP:[acyl-carrier-protein] transferase (EC 2.3.1.0), encoded by 543734_._4_._peg_._2183.
- 2-Methylbutyryl-CoA + ACP <-> CoA + H+ + 2-methylbutyryl-ACP in the cytosol. 2-methylbutanoyl-CoA:[acyl-carrier-protein] transferase (EC 2.3.1.0), encoded by 543734_._4_._peg_._2183.
- Malonyl-acyl-carrierprotein- + 2-methylbutyryl-ACP -> CO2 + ACP + 4-methyl-3-oxo-hexanoyl-ACP in the cytosol. 4-methyl-3-oxo-hexanoyl-ACP:malonyl-[acyl-carrier-protein] C-acyltransferase (decarboxylating) (EC 2.3.1.0), encoded by 543734_._4_._peg_._2181 and 543734_._4_._peg_._2186.
- Isobutyryl-CoA + ACP <-> CoA + H+ + isobutyryl-ACP in the cytosol. 2-methylpropionyl-CoA:[acyl-carrier-protein] transferase (EC 2.3.1.0), encoded by 543734_._4_._peg_._2183.
- Malonyl-acyl-carrierprotein- + isobutyryl-ACP -> CO2 + ACP + 4-methyl-3-oxo-pentanoyl-ACP in the cytosol. 2-methylpropionyl-ACP:malonyl-[acyl-carrier-protein] C-acyltransferase (decarboxylating) (EC 2.3.1.0), encoded by 543734_._4_._peg_._2181 and 543734_._4_._peg_._2186.
- CoA + 2 H+ + 14-methyl-hexa-decanoyl-ACP <-> fa12coa + ACP in the cytosol. 14-methyl-hexa-decanoyl-ACP:[acyl-carrier-protein] transferase (EC 2.3.1.0), encoded by 543734_._4_._peg_._2183.
- fa12coa + 1-anteisoheptadecanoyl-sn-glycerol 3-phosphate -> CoA + H+ + 1,2-dianteisoheptadecanoyl-sn-glycerol 3-phosphate in the cytosol. anteisoheptadecanoyl-1-acylglycerol-3-phosphate O-acyltransferase (EC 2.3.1.51), no gene assigned.
- ATP + 1,2-Dianteisoheptadecanoyl-sn-glycerol <-> ADP + 1,2-dianteisoheptadecanoyl-sn-glycerol 3-phosphate in the cytosol. anteisoheptadecanoyl-Diacylglycerol kinase (EC 2.7.1.107), encoded by 543734_._4_._peg_._1640.
- CTP + 1,2-dianteisoheptadecanoyl-sn-glycerol 3-phosphate <-> PPi + H+ + CDP-1,2-dianteisoheptadecanoylglycerol in the cytosol. anteisoheptadecanoyl-phosphatidate cytidylyltransferase (EC 2.7.7.41), encoded by 543734_._4_._peg_._1701.
- Glycerol-3-phosphate + CDP-1,2-dianteisoheptadecanoylglycerol <-> CMP + Dianteisoheptadecanoylphosphatidylglycerophosphate in the cytosol. anteisoheptadecanoyl-CDPdiacylglycerol:sn-glycerol-3-phosphate 3-phosphatidyltransferase (EC 2.7.8.5), encoded by 543734_._4_._peg_._956.
- H2O + Dianteisoheptadecanoylphosphatidylglycerophosphate -> Phosphate + H+ + Dianteisoheptadecanoylphosphatidylglycerol in the cytosol. anteisoheptadecanoyl-Phosphatidylglycerophosphate phosphohydrolase (EC 3.1.3.27), no gene assigned.
- 2 Dianteisoheptadecanoylphosphatidylglycerol -> Glycerol + Anteisoheptadecanoylcardiolipin (B. subtilis) in the cytosol. anteisoheptadecanoyl-cardiolipin synthase, no gene assigned.
- H2O + Glycerophosphoglycerol <-> H+ + Glycerol-3-phosphate + Glycerol in the cytosol. Glycerophosphodiester phosphodiesterase (Glycerophosphoglycerol) (EC 3.1.4.46), encoded by 543734_._4_._peg_._1855 or 543734_._4_._peg_._2834 or 543734_._4_._peg_._840.
- Glycerol-3-phosphate + CDP-1,2-diisopentadecanoylglycerol <-> CMP + Diisopentadecanoylphosphatidylglycerophosphate in the cytosol. isopentadecanoyl-CDPdiacylglycerol:sn-glycerol-3-phosphate 3-phosphatidyltransferase (EC 2.7.8.5), encoded by 543734_._4_._peg_._956.
- Glycerol-3-phosphate + CDP-1,2-dianteisopentadecanoylglycerol <-> CMP + Dianteisopentadecanoylphosphatidylglycerophosphate in the cytosol. anteisopentadecanoyl-CDPdiacylglycerol:sn-glycerol-3-phosphate 3-phosphatidyltransferase (EC 2.7.8.5), encoded by 543734_._4_._peg_._956.
- Glycerol-3-phosphate + CDP-1,2-dihexadecanoylglycerol <-> CMP + Phosphatidylglycerophosphate dihexadecanoyl in the cytosol. Phosphatidylglycerol synthase (n-C16:0) (EC 2.7.8.5), encoded by 543734_._4_._peg_._956.
- Glycerol-3-phosphate + CDP-1,2-dioctadec-11-enoylglycerol <-> CMP + Phosphatidylglycerophosphate dioctadec-11-enoyl in the cytosol. Phosphatidylglycerol synthase (n-C18:1) (EC 2.7.8.5), encoded by 543734_._4_._peg_._956.
- Glycerol-3-phosphate + CDP-1,2-diisohexadecanoylglycerol <-> CMP + Diisohexadecanoylphosphatidylglycerophosphate in the cytosol. isohexadecanoyl-CDPdiacylglycerol:sn-glycerol-3-phosphate 3-phosphatidyltransferase (EC 2.7.8.5), encoded by 543734_._4_._peg_._956.
- Glycerol-3-phosphate + Menaquinone 8 -> Glycerone-phosphate + Menaquinol 8 in the cytosol. glycerol-3-phosphate dehydrogenase (menaquinone-8) (EC 1.1.99.5), encoded by 543734_._4_._peg_._685 or 543734_._4_._peg_._686.
- Glycerol-3-phosphate + CDP-1,2-dioctadecanoylglycerol <-> CMP + Phosphatidylglycerophosphate dioctadecanoyl in the cytosol. Phosphatidylglycerol synthase (n-C18:0) (EC 2.7.8.5), encoded by 543734_._4_._peg_._956.
- Glycerol-3-phosphate + CDP-1,2-ditetradec-7-enoylglycerol <-> CMP + Phosphatidylglycerophosphate ditetradec-7-enoyl in the cytosol. Phosphatidylglycerol synthase (n-C14:1) (EC 2.7.8.5), encoded by 543734_._4_._peg_._956.
- Glycerol-3-phosphate + CDP-1,2-ditetradecanoylglycerol <-> CMP + Phosphatidylglycerophosphate ditetradecanoyl in the cytosol. Phosphatidylglycerol synthase (n-C14:0) (EC 2.7.8.5), encoded by 543734_._4_._peg_._956.
- Glycerol-3-phosphate + CDP-1,2-diisoheptadecanoylglycerol <-> CMP + Diisoheptadecanoylphosphatidylglycerophosphate in the cytosol. isoheptadecanoyl-CDPdiacylglycerol:sn-glycerol-3-phosphate 3-phosphatidyltransferase (EC 2.7.8.5), encoded by 543734_._4_._peg_._956.
- H2O + Diisoheptadecanoylphosphatidylglycerophosphate -> Phosphate + H+ + Diisoheptadecanoylphosphatidylglycerol in the cytosol. isoheptadecanoyl-Phosphatidylglycerophosphate phosphohydrolase (EC 3.1.3.27), no gene assigned.
- 2 Diisoheptadecanoylphosphatidylglycerol -> Glycerol + Isoheptadecanoylcardiolipin (B. subtilis) in the cytosol. isoheptadecanoyl-cardiolipin synthase, no gene assigned.
- Glycerol-3-phosphate + CDP-1,2-diisotetradecanoylglycerol <-> CMP + Diisotetradecanoylphosphatidylglycerophosphate in the cytosol. isotetradecanoyl-CDPdiacylglycerol:sn-glycerol-3-phosphate 3-phosphatidyltransferase (EC 2.7.8.5), encoded by 543734_._4_._peg_._956.
- Glycerol-3-phosphate + CDP-1,2-didodecanoylglycerol <-> CMP + Phosphatidylglycerophosphate didodecanoyl in the cytosol. Phosphatidylglycerol synthase (n-C12:0) (EC 2.7.8.5), encoded by 543734_._4_._peg_._956.
- Glycerol-3-phosphate + CDP-1,2-dihexadec-9-enoylglycerol <-> CMP + Phosphatidylglycerophosphate dihexadec-9-enoyl in the cytosol. Phosphatidylglycerol synthase (n-C16:1) (EC 2.7.8.5), encoded by 543734_._4_._peg_._956.
- 2 H+ + Glycerol-3-phosphate + ocdca -> H2O + 2-octadecanoyl-sn-glycerol 3-phosphate in the cytosol. Lysophospholipase L2 (2-acylglycerophosphotidate, n-C18:0) (EC 3.1.1.5), no gene assigned.
- H+ + ocdca + 2-octadecanoyl-sn-glycerol 3-phosphate -> H2O + 1,2-dioctadecanoyl-sn-glycerol 3-phosphate in the cytosol. Phospholipase A1 (phosphatidate, n-C18:0) (periplasm) (EC 3.1.1.32), no gene assigned.
- CTP + 1,2-dioctadecanoyl-sn-glycerol 3-phosphate <-> PPi + H+ + CDP-1,2-dioctadecanoylglycerol in the cytosol. CDP-diacylglycerol synthetase (n-C18:0) (EC 2.7.7.41), encoded by 543734_._4_._peg_._1701.
- ATP + 1,2-Diacyl-sn-glycerol dioctadecanoyl <-> ADP + 1,2-dioctadecanoyl-sn-glycerol 3-phosphate in the cytosol. diacylglycerol kinase (n-C18:0) (EC 2.7.1.107), encoded by 543734_._4_._peg_._1640.
- Glycerol-3-phosphate + fa12coa -> CoA + 1-anteisoheptadecanoyl-sn-glycerol 3-phosphate in the cytosol. anteisoheptadecanoyl-glycerol-3-phosphate O-acyltransferase (EC 2.3.1.15), no gene assigned.
- Glycerol-3-phosphate + fa11coa -> CoA + 1-isoheptadecanoyl-sn-glycerol 3-phosphate in the cytosol. isoheptadecanoyl-glycerol-3-phosphate O-acyltransferase (EC 2.3.1.15), no gene assigned.
- fa11coa + 1-isoheptadecanoyl-sn-glycerol 3-phosphate -> CoA + H+ + 1,2-diisoheptadecanoyl-sn-glycerol 3-phosphate in the cytosol. isoheptadecanoyl-1-acylglycerol-3-phosphate O-acyltransferase (EC 2.3.1.51), no gene assigned.
- ATP + 1,2-Diisoheptadecanoyl-sn-glycerol <-> ADP + 1,2-diisoheptadecanoyl-sn-glycerol 3-phosphate in the cytosol. isoheptadecanoyl-Diacylglycerol kinase (EC 2.7.1.107), encoded by 543734_._4_._peg_._1640.
- CTP + 1,2-diisoheptadecanoyl-sn-glycerol 3-phosphate <-> PPi + H+ + CDP-1,2-diisoheptadecanoylglycerol in the cytosol. isoheptadecanoyl-phosphatidate cytidylyltransferase (EC 2.7.7.41), encoded by 543734_._4_._peg_._1701.
- L-Serine + CDP-1,2-diisoheptadecanoylglycerol -> CMP + 2 H+ + Diisoheptadecanoylphosphatidylserine in the cytosol. isoheptadecanoyl-CDPdiacylglycerol-serine O-phosphatidyltransferase (EC 2.7.8.8), no gene assigned.
- 2 H+ + Diisoheptadecanoylphosphatidylserine -> CO2 + Diisoheptadecanoylphosphatidylethanolamine in the cytosol. isoheptadecanoyl-phosphatidylserine decarboxylase (EC 4.1.1.65), no gene assigned.
- L-Serine + CDP-1,2-dianteisoheptadecanoylglycerol -> CMP + 2 H+ + Dianteisoheptadecanoylphosphatidylserine in the cytosol. anteisoheptadecanoyl-CDPdiacylglycerol-serine O-phosphatidyltransferase (EC 2.7.8.8), no gene assigned.
- 2 H+ + Dianteisoheptadecanoylphosphatidylserine -> CO2 + Dianteisoheptadecanoylphosphatidylethanolamine in the cytosol. anteisoheptadecanoyl-phosphatidylserine decarboxylase (EC 4.1.1.65), no gene assigned.
- CoA + 2 H+ + 12-methyl-tetra-decanoyl-ACP <-> fa4coa + ACP in the cytosol. 12-methyl-tetra-decanoyl-ACP:[acyl-carrier-protein] transferase (EC 2.3.1.0), encoded by 543734_._4_._peg_._2183.
- CoA + 2 H+ + 12-methyl-tridecanoyl-ACP <-> fa1coa + ACP in the cytosol. 12-methyl-tridecanoyl-ACP:[acyl-carrier-protein] transferase (EC 2.3.1.0), encoded by 543734_._4_._peg_._2183.
- CoA + 2 H+ + 15-methyl-hexa-decanoyl-ACP <-> fa11coa + ACP in the cytosol. 15-methyl-hexa-decanoyl-ACP:[acyl-carrier-protein] transferase (EC 2.3.1.0), encoded by 543734_._4_._peg_._2183.
- Isovaleryl-CoA + ACP <-> CoA + H+ + isovaleryl-ACP in the cytosol. 3-methylbutanoyl-CoA:[acyl-carrier-protein] transferase (EC 2.3.1.0), encoded by 543734_._4_._peg_._2183.
- Malonyl-acyl-carrierprotein- + isovaleryl-ACP -> CO2 + ACP + 5-methyl-3-oxo-hexanoyl-ACP in the cytosol. 3-methylbutanoyl-ACP:malonyl-[acyl-carrier-protein] C-acyltransferase (decarboxylating) (EC 2.3.1.0), encoded by 543734_._4_._peg_._2181 and 543734_._4_._peg_._2186.
- NADPH + H+ + 5-methyl-3-oxo-hexanoyl-ACP -> NADP + 5-methyl-3-hydroxy-hexanoyl-ACP in the cytosol. 5-methyl-3-oxo-hexanoyl-ACP:NADP+ oxidoreductase (EC 1.1.1.0), no gene assigned.
- 5-methyl-3-hydroxy-hexanoyl-ACP -> H2O + 5-methyl-trans-hex-2-enoyl-ACP in the cytosol. 5-methyl-3-hydroxy-hexanoyl-ACP hydro-lyase (EC 4.2.1.0), no gene assigned.
- NADPH + H+ + 5-methyl-trans-hex-2-enoyl-ACP -> NADP + 5-methyl-hexanoyl-ACP in the cytosol. 5-methyl-trans-hex-2-enoyl-ACP:NADP+ oxidoreductase (A-specific) (EC 1.3.1.0), no gene assigned.
- Malonyl-acyl-carrierprotein- + 5-methyl-hexanoyl-ACP -> CO2 + ACP + 7-methyl-3-oxo-octanoyl-ACP in the cytosol. 5-methyl-hexanoyl-ACP:malonyl-[acyl-carrier-protein] C-acyltransferase (decarboxylating) (EC 2.3.1.0), encoded by 543734_._4_._peg_._2181 and 543734_._4_._peg_._2186.
- NADPH + H+ + 7-methyl-3-oxo-octanoyl-ACP -> NADP + 7-methyl-3-hydroxy-octanoyl-ACP in the cytosol. 7-methyl-3-oxo-octanoyl-ACP:NADP+ oxidoreductase (EC 1.1.1.0), no gene assigned.
- 7-methyl-3-hydroxy-octanoyl-ACP -> H2O + 7-methyl-trans-oct-2-enoyl-ACP in the cytosol. 7-methyl-3-hydroxy-octanoyl-ACP hydro-lyase (EC 4.2.1.0), no gene assigned.
- NADPH + H+ + 7-methyl-trans-oct-2-enoyl-ACP -> NADP + 7-methyl-octanoyl-ACP in the cytosol. 7-methyl-trans-oct-2-enoyl-ACP:NADP+ oxidoreductase (A-specific) (EC 1.3.1.0), no gene assigned.
- Malonyl-acyl-carrierprotein- + 7-methyl-octanoyl-ACP -> CO2 + ACP + 9-methyl-3-oxo-decanoyl-ACP in the cytosol. 7-methyl-octanoyl-ACP:malonyl-[acyl-carrier-protein] C-acyltransferase (decarboxylating) (EC 2.3.1.0), encoded by 543734_._4_._peg_._2181 and 543734_._4_._peg_._2186.
- NADPH + H+ + 9-methyl-3-oxo-decanoyl-ACP -> NADP + 9-methyl-3-hydroxy-decanoyl-ACP in the cytosol. 9-methyl-3-oxo-decanoyl-ACP:NADP+ oxidoreductase (EC 1.1.1.0), no gene assigned.
- 9-methyl-3-hydroxy-decanoyl-ACP -> H2O + 9-methyl-trans-dec-2-enoyl-ACP in the cytosol. 9-methyl-3-hydroxy-decanoyl-ACP hydro-lyase (EC 4.2.1.0), no gene assigned.
- NADPH + H+ + 9-methyl-trans-dec-2-enoyl-ACP -> NADP + 9-methyl-decanoyl-ACP in the cytosol. 9-methyl-trans-dec-2-enoyl-ACP:NADP+ oxidoreductase (A-specific) (EC 1.3.1.0), no gene assigned.
- Malonyl-acyl-carrierprotein- + 9-methyl-decanoyl-ACP -> CO2 + ACP + 11-methyl-3-oxo-dodecanoyl-ACP in the cytosol. 9-methyl-decanoyl-ACP:malonyl-[acyl-carrier-protein] C-acyltransferase (decarboxylating) (EC 2.3.1.0), encoded by 543734_._4_._peg_._2181 and 543734_._4_._peg_._2186.
- NADPH + H+ + 11-methyl-3-oxo-dodecanoyl-ACP -> NADP + 11-methyl-3-hydroxy-dodecanoyl-ACP in the cytosol. 11-methyl-3-oxo-dodecanoyl-ACP:NADP+ oxidoreductase (EC 1.1.1.0), no gene assigned.
- 11-methyl-3-hydroxy-dodecanoyl-ACP -> H2O + 11-methyl-trans-dodec-2-enoyl-ACP in the cytosol. 11-methyl-3-hydroxy-dodecanoyl-ACP hydro-lyase (EC 4.2.1.0), no gene assigned.
- NADPH + H+ + 11-methyl-trans-dodec-2-enoyl-ACP -> NADP + 11-methyl-dodecanoyl-ACP in the cytosol. 11-methyl-trans-dodec-2-enoyl-ACP:NADP+ oxidoreductase (A-specific) (EC 1.3.1.0), no gene assigned.
- Malonyl-acyl-carrierprotein- + 11-methyl-dodecanoyl-ACP -> CO2 + ACP + 13-methyl-3-oxo-tetra-decanoyl-ACP in the cytosol. 11-methyl-dodecanoyl-ACP:malonyl-[acyl-carrier-protein] C-acyltransferase (decarboxylating) (EC 2.3.1.0), encoded by 543734_._4_._peg_._2181 and 543734_._4_._peg_._2186.
- NADPH + H+ + 13-methyl-3-oxo-tetra-decanoyl-ACP -> NADP + 13-methyl-3-hydroxy-tetra-decanoyl-ACP in the cytosol. 13-methyl-3-oxo-tetra-decanoyl-ACP:NADP+ oxidoreductase (EC 1.1.1.0), no gene assigned.
- 13-methyl-3-hydroxy-tetra-decanoyl-ACP -> H2O + 13-methyl-trans-tetra-dec-2-enoyl-ACP in the cytosol. 13-methyl-3-hydroxy-tetra-decanoyl-ACP hydro-lyase (EC 4.2.1.0), no gene assigned.
- NADPH + H+ + 13-methyl-trans-tetra-dec-2-enoyl-ACP -> NADP + 13-methyl-tetra-decanoyl-ACP in the cytosol. 13-methyl-trans-tetra-dec-2-enoyl-ACP:NADP+ oxidoreductase (A-specific) (EC 1.3.1.0), no gene assigned.
- Malonyl-acyl-carrierprotein- + 13-methyl-tetra-decanoyl-ACP -> CO2 + ACP + 15-methyl-3-oxo-hexa-decanoyl-ACP in the cytosol. 13-methyl-tetra-decanoyl-ACP:malonyl-[acyl-carrier-protein] C-acyltransferase (decarboxylating) (EC 2.3.1.0), encoded by 543734_._4_._peg_._2181 and 543734_._4_._peg_._2186.
- NADPH + H+ + 15-methyl-3-oxo-hexa-decanoyl-ACP -> NADP + 15-methyl-3-hydroxy-hexa-decanoyl-ACP in the cytosol. 15-methyl-3-oxo-hexa-decanoyl-ACP:NADP+ oxidoreductase (EC 1.1.1.0), no gene assigned.
- 15-methyl-3-hydroxy-hexa-decanoyl-ACP -> H2O + 15-methyl-trans-hexa-dec-2-enoyl-ACP in the cytosol. 15-methyl-3-hydroxy-hexa-decanoyl-ACP hydro-lyase (EC 4.2.1.0), no gene assigned.
- NADPH + H+ + 15-methyl-trans-hexa-dec-2-enoyl-ACP -> NADP + 15-methyl-hexa-decanoyl-ACP in the cytosol. 15-methyl-trans-hexa-dec-2-enoyl-ACP:NADP+ oxidoreductase (A-specific) (EC 1.3.1.0), no gene assigned.
- NADPH + H+ + 4-methyl-3-oxo-hexanoyl-ACP -> NADP + 4-methyl-3-hydroxy-hexanoyl-ACP in the cytosol. 4-methyl-3-oxo-hexanoyl-ACP:NADP+ oxidoreductase (EC 1.1.1.0), no gene assigned.
- 4-methyl-3-hydroxy-hexanoyl-ACP -> H2O + 4-methyl-trans-hex-2-enoyl-ACP in the cytosol. 4-methyl-3-hydroxy-hexanoyl-ACP hydro-lyase (EC 4.2.1.0), no gene assigned.
- NADPH + H+ + 4-methyl-trans-hex-2-enoyl-ACP -> NADP + 4-methyl-hexanoyl-ACP in the cytosol. 4-methyl-trans-hex-2-enoyl-ACP:NADP+ oxidoreductase (A-specific) (EC 1.3.1.0), no gene assigned.
- Malonyl-acyl-carrierprotein- + 4-methyl-hexanoyl-ACP -> CO2 + ACP + 6-methyl-3-oxo-octanoyl-ACP in the cytosol. 4-methyl-hexanoyl-ACP:malonyl-[acyl-carrier-protein] C-acyltransferase (decarboxylating) (EC 2.3.1.0), encoded by 543734_._4_._peg_._2181 and 543734_._4_._peg_._2186.
- NADPH + H+ + 6-methyl-3-oxo-octanoyl-ACP -> NADP + 6-methyl-3-hydroxy-octanoyl-ACP in the cytosol. 6-methyl-3-oxo-octanoyl-ACP:NADP+ oxidoreductase (EC 1.1.1.0), no gene assigned.
- 6-methyl-3-hydroxy-octanoyl-ACP -> H2O + 6-methyl-trans-oct-2-enoyl-ACP in the cytosol. 6-methyl-3-hydroxy-octanoyl-ACP hydro-lyase (EC 4.2.1.0), no gene assigned.
- NADPH + H+ + 6-methyl-trans-oct-2-enoyl-ACP -> NADP + 6-methyl-octanoyl-ACP in the cytosol. 6-methyl-trans-oct-2-enoyl-ACP:NADP+ oxidoreductase (A-specific) (EC 1.3.1.0), no gene assigned.
- Malonyl-acyl-carrierprotein- + 6-methyl-octanoyl-ACP -> CO2 + ACP + 8-methyl-3-oxo-decanoyl-ACP in the cytosol. 6-methyl-octanoyl-ACP:malonyl-[acyl-carrier-protein] C-acyltransferase (decarboxylating) (EC 2.3.1.0), encoded by 543734_._4_._peg_._2181 and 543734_._4_._peg_._2186.
- NADPH + H+ + 8-methyl-3-oxo-decanoyl-ACP -> NADP + 8-methyl-3-hydroxy-decanoyl-ACP in the cytosol. 8-methyl-3-oxo-decanoyl-ACP:NADP+ oxidoreductase (EC 1.1.1.0), no gene assigned.
- 8-methyl-3-hydroxy-decanoyl-ACP -> H2O + 8-methyl-trans-dec-2-enoyl-ACP in the cytosol. 8-methyl-3-hydroxy-decanoyl-ACP hydro-lyase (EC 4.2.1.0), no gene assigned.
- NADPH + H+ + 8-methyl-trans-dec-2-enoyl-ACP -> NADP + 8-methyl-decanoyl-ACP in the cytosol. 8-methyl-trans-dec-2-enoyl-ACP:NADP+ oxidoreductase (A-specific) (EC 1.3.1.0), no gene assigned.
- Malonyl-acyl-carrierprotein- + 8-methyl-decanoyl-ACP -> CO2 + ACP + 10-methyl-3-oxo-dodecanoyl-ACP in the cytosol. 8-methyl-decanoyl-ACP:malonyl-[acyl-carrier-protein] C-acyltransferase (decarboxylating) (EC 2.3.1.0), encoded by 543734_._4_._peg_._2181 and 543734_._4_._peg_._2186.
- NADPH + H+ + 10-methyl-3-oxo-dodecanoyl-ACP -> NADP + 10-methyl-3-hydroxy-dodecanoyl-ACP in the cytosol. 10-methyl-3-oxo-dodecanoyl-ACP:NADP+ oxidoreductase (EC 1.1.1.0), no gene assigned.
- 10-methyl-3-hydroxy-dodecanoyl-ACP -> H2O + 10-methyl-trans-dodec-2-enoyl-ACP in the cytosol. 10-methyl-3-hydroxy-dodecanoyl-ACP hydro-lyase (EC 4.2.1.0), no gene assigned.
- NADPH + H+ + 10-methyl-trans-dodec-2-enoyl-ACP -> NADP + 10-methyl-dodecanoyl-ACP in the cytosol. 10-methyl-trans-dodec-2-enoyl-ACP:NADP+ oxidoreductase (A-specific) (EC 1.3.1.0), no gene assigned.
- Malonyl-acyl-carrierprotein- + 10-methyl-dodecanoyl-ACP -> CO2 + ACP + 12-methyl-3-oxo-tetra-decanoyl-ACP in the cytosol. 10-methyl-dodecanoyl-ACP:malonyl-[acyl-carrier-protein] C-acyltransferase (decarboxylating) (EC 2.3.1.0), encoded by 543734_._4_._peg_._2181 and 543734_._4_._peg_._2186.
- NADPH + H+ + 12-methyl-3-oxo-tetra-decanoyl-ACP -> NADP + 12-methyl-3-hydroxy-tetra-decanoyl-ACP in the cytosol. 12-methyl-3-oxo-tetra-decanoyl-ACP:NADP+ oxidoreductase (EC 1.1.1.0), no gene assigned.
- 12-methyl-3-hydroxy-tetra-decanoyl-ACP -> H2O + 12-methyl-trans-tetra-dec-2-enoyl-ACP in the cytosol. 12-methyl-3-hydroxy-tetra-decanoyl-ACP hydro-lyase (EC 4.2.1.0), no gene assigned.
- NADPH + H+ + 12-methyl-trans-tetra-dec-2-enoyl-ACP -> NADP + 12-methyl-tetra-decanoyl-ACP in the cytosol. 12-methyl-trans-tetra-dec-2-enoyl-ACP:NADP+ oxidoreductase (A-specific) (EC 1.3.1.0), no gene assigned.
- Malonyl-acyl-carrierprotein- + 12-methyl-tetra-decanoyl-ACP -> CO2 + ACP + 14-methyl-3-oxo-hexa-decanoyl-ACP in the cytosol. 12-methyl-tetra-decanoyl-ACP:malonyl-[acyl-carrier-protein] C-acyltransferase (decarboxylating) (EC 2.3.1.0), encoded by 543734_._4_._peg_._2181 and 543734_._4_._peg_._2186.
- NADPH + H+ + 14-methyl-3-oxo-hexa-decanoyl-ACP -> NADP + 14-methyl-3-hydroxy-hexa-decanoyl-ACP in the cytosol. 14-methyl-3-oxo-hexa-decanoyl-ACP:NADP+ oxidoreductase (EC 1.1.1.0), no gene assigned.
- 14-methyl-3-hydroxy-hexa-decanoyl-ACP -> H2O + 14-methyl-trans-hexa-dec-2-enoyl-ACP in the cytosol. 14-methyl-3-hydroxy-hexa-decanoyl-ACP hydro-lyase (EC 4.2.1.0), no gene assigned.
- NADPH + H+ + 14-methyl-trans-hexa-dec-2-enoyl-ACP -> NADP + 14-methyl-hexa-decanoyl-ACP in the cytosol. 14-methyl-trans-hexa-dec-2-enoyl-ACP:NADP+ oxidoreductase (A-specific) (EC 1.3.1.0), no gene assigned.
- -> DNA replication in the cytosol. DNA replication, encoded by (543734_._4_._peg_._10 or 543734_._4_._peg_._8) and (543734_._4_._peg_._1827 or 543734_._4_._peg_._541 or 543734_._4_._peg_._896) and 543734_._4_._peg_._1 and 543734_._4_._peg_._1136 and 543734_._4_._peg_._1458 and 543734_._4_._peg_._1489 and 543734_._4_._peg_._1496 and 543734_._4_._peg_._1497 and 543734_._4_._peg_._1507 and 543734_._4_._peg_._1529 and 543734_._4_._peg_._1536 and 543734_._4_._peg_._1537 and 543734_._4_._peg_._1727 and 543734_._4_._peg_._1748 and 543734_._4_._peg_._2 and 543734_._4_._peg_._2326 and 543734_._4_._peg_._2333 and 543734_._4_._peg_._5 and 543734_._4_._peg_._6.
- ATP + Guanidinoethyl methyl phosphate <-> ADP + H+ + N'-Phosphoguanidinoethyl methyl phosphate in the cytosol. ATP:guanidinoethyyl-methyl-phosphate phosphotransferase (EC 2.7.3.7), encoded by 543734_._4_._peg_._2652.
- ATP + H+ + ribose-5-phosphate <-> ADP + Ribose 1,5-bisphosphate in the cytosol. ATP:D-ribose-5-phosphate 1-phosphotransferase (EC 2.7.1.18), encoded by 543734_._4_._peg_._1287.
- 24 UDP-glucose + Isopentadecanoyllipoteichoic acid (n=24), linked, unsubstituted <-> 24 UDP + Isopentadecanoyllipoteichoic acid (n=24), linked, glucose substituted in the cytosol. isopentadecanoyl-lipoteichoic acid synthesis (n=24), linked, glucose substituted (EC 2.4.1.52), encoded by 543734_._4_._peg_._925 or 543734_._4_._peg_._926.
- CMP-N-acetylneuraminate + GT1a <-> CMP + H+ + GQ1 in the cytosol. rxn03463 (EC 2.4.99.8), encoded by 543734_._4_._peg_._1759.
- Neu5Ac + GT1b <-> H2O + GQ1 in the cytosol. Acylneuraminyl hydrolase (EC 3.2.1.18), encoded by 543734_._4_._peg_._492 or 543734_._4_._peg_._726.
- H2O + LACT <-> D-Glucose + Galactose in the cytosol. Lactose galactohydrolase (EC 3.2.1.108, 3.2.1.23), encoded by 543734_._4_._peg_._276 or 543734_._4_._peg_._276.
- H2O + Maltopentaose <-> D-Glucose + Maltotetraose in the cytosol. Maltodextrin glucosidase (maltopentaose), encoded by 543734_._4_._peg_._1058 or 543734_._4_._peg_._2718.
- 2 H+ + 2 Glucose-1-phosphate <-> D-Glucose + D-glucose-1,6-biphosphate in the cytosol. D-Glucose-1-phosphate:D-glucose-1-phosphate 6-phosphotransferase (EC 2.7.1.41), encoded by 543734_._4_._peg_._2735 or 543734_._4_._peg_._2736.
- H2O + Maltohexaose <-> D-Glucose + Maltopentaose in the cytosol. Maltodextrin glucosidase (maltohexaose), encoded by 543734_._4_._peg_._1058 or 543734_._4_._peg_._2718.
- H2O + Maltotetraose <-> D-Glucose + Amylotriose in the cytosol. Maltodextrin glucosidase (maltotetraose), encoded by 543734_._4_._peg_._1058 or 543734_._4_._peg_._2718.
- D-Glucose <-> D-Fructose in the cytosol. D-glucose aldose-ketose-isomerase (EC 5.3.1.5), encoded by 543734_._4_._peg_._1209 or 543734_._4_._peg_._1261.
- H2O + Maltoheptaose <-> D-Glucose + Maltohexaose in the cytosol. Maltodextrin glucosidase (maltoheptaose), encoded by 543734_._4_._peg_._1058 or 543734_._4_._peg_._2718.
- H2O + alpha-Methyl-D-glucoside <-> D-Glucose + Methanol in the cytosol. beta-glucosidase (methyl-alpha-D-glucoside) (EC 3.2.1.21), encoded by 543734_._4_._peg_._492 or 543734_._4_._peg_._726.
- H2O + beta-Methylglucoside <-> D-Glucose + Methanol in the cytosol. beta-glucosidase (EC 3.2.1.21), encoded by 543734_._4_._peg_._492 or 543734_._4_._peg_._726.
- H2O + GA1 <-> Galactose + GA2 in the cytosol. Gal-beta1->3GalNAc-beta1->4Gal-beta1->4Glc-beta1->1'Cer galactohydrolase (EC 3.2.1.23), encoded by 543734_._4_._peg_._276.
- H2O + GM2 <-> Neu5Ac + GA2 in the cytosol. rxn06752 (EC 3.2.1.18), encoded by 543734_._4_._peg_._492 or 543734_._4_._peg_._726.
- Neu5Ac + LacCer <-> H2O + GM3 in the cytosol. rxn06394 (EC 3.2.1.18), encoded by 543734_._4_._peg_._492 or 543734_._4_._peg_._726.